Glutathione metabolism in Lactobacillus plantarum (strain ST-III)
Subsystem of Path2Models BMID000000141441, a genome-scale metabolic model of Lactobacillus plantarum (strain ST-III). It holds 7 reactions and 11 genes.
The model assigns no subsystems; reactions are grouped by the KEGG pathway of their KEGG reaction, so a group may be only a fragment of its pathway. Arrows are two-way because the pipeline did not curate directions.

1. 6-phospho-D-gluconate:NADP+ 2-oxidoreductase (decarboxylating) (MNXR2793_i), EC 1.1.1.-, 1.1.1.44
   CO(2) + D-ribulose 5-phosphate(2-) + NADPH <-> 6-phosphonatooxy-D-gluconate + NADP(+)  (intracellular)
   Genes: LPST_C1015 or LPST_C1216
   KEGG R01528

2. D-glucose-6-phosphate:NADP+ 1-oxidoreductase (MNXR2456_i), EC 1.1.1.49
   H(+) + 6-O-phosphono-D-glucono-1,5-lactone + NADPH <-> NADP(+) + beta-D-glucose 6-phosphate(2-)  (intracellular)
   Genes: LPST_C2204
   KEGG R00835, R02736

3. glutathione:NADP+ oxidoreductase (MNXR2826_i), EC 1.6.4.2, 1.8.1.7
   H(+) + glutathione disulfide(2-) + NADPH <-> NADP(+) + 2 glutathione  (intracellular)
   Genes: LPST_C0311 or LPST_C1016 or LPST_C1464 or LPST_C2690
   KEGG R00115

4. glutathione:hydrogen-peroxide oxidoreductase (MNXR2828_i), EC 1.11.1.9
   hydrogen peroxide + 2 glutathione <-> glutathione disulfide(2-) + 2 H2O  (intracellular)
   Genes: LPST_C0180
   KEGG R00274

5. R04951 (MNXR15854_i), EC 3.4.11.1, 3.4.11.2, 3.4.11.23, 3.4.13.-
   H2O + R-S-Cysteinylglycine <-> S-alkyl-L-cysteine + glycine  (intracellular)
   Genes: LPST_C0750
   KEGG R04951

6. L-cysteinylglycine dipeptidase (MNXR718_i), EC 3.4.11.1, 3.4.11.2, 3.4.11.23, 3.4.13.-, 3.4.13.18, 3.4.13.3
   H2O + L-cysteinylglycine <-> glycine + L-cysteine zwitterion  (intracellular)
   Genes: LPST_C0750
   KEGG R00899

7. L-glutamate:L-cysteine gamma-ligase (ADP-forming) (MNXR32879_i), EC 6.3.2.2
   H(+) + L-gamma-glutamyl-L-cysteinate(1-) + ADP + phosphate <-> ATP + L-cysteine zwitterion + L-glutamate  (intracellular)
   Genes: LPST_C1925 or LPST_C1942
   KEGG R00894